Glycerophospholipid metabolism in Mycobacterium canettii CIPT 140070008
Subsystem of Path2Models BMID000000142729, a genome-scale metabolic model of Mycobacterium canettii CIPT 140070008. It holds 16 reactions and 20 genes.
The model assigns no subsystems; reactions are grouped by the KEGG pathway of their KEGG reaction, so a group may be only a fragment of its pathway. Arrows are two-way because the pipeline did not curate directions.

1. CDP-diacylglycerol:L-serine 3-phosphatidyltransferase (MNXR58187_i), EC 2.7.8.8
   H(+) + CMP + 3-sn-phosphatidyl-L-serine <=> a CDP-diacylglycerol + L-serine  (intracellular)
   Genes: BN43_10470

2. CTP:phosphatidate cytidyltransferase (MNXR5890_i), EC 2.7.7.41
   H(+) + diphosphate(3-) + a CDP-diacylglycerol <=> H(+) + a 1,2-diacylglycerol-3-phosphate + CTP(3-)  (intracellular)
   Genes: BN43_40582

3. acyl-CoA:1-acyl-sn-glycerol-3-phosphate 2-O-acyltransferase (MNXR7806_i), EC 2.3.1.51
   a 1,2-diacylglycerol-3-phosphate + CoA <=> 1-acyl-sn-glycerol 3-phosphate + acyl-CoA  (intracellular)
   Genes: BN43_31414

4. acyl-CoA:sn-glycerol-3-phosphate 1-O-acyltransferase (MNXR6027_i), EC 2.3.1.15
   CoA + 1-acyl-sn-glycerol 3-phosphate <=> acyl-CoA + sn-glycerol 3-phosphate(2-)  (intracellular)
   Genes: BN43_30677 or BN43_40145

5. Phosphatidylglycerol cholinephosphohydrolase (MNXR59313_i), EC 3.1.4.3
   H2O + sn-glycerol 3-phosphate(2-) <=> H(+) + 1,2-diacyl-sn-glycerol + sn-glycerol 3-phosphate(2-)  (intracellular)
   Genes: BN43_30888 or BN43_31613 or BN43_31614 or BN43_31615

6. Phosphatidylcholine cholinephosphohydrolase (MNXR26277_i), EC 3.1.4.3
   H(+) + choline phosphate + 1,2-diacyl-sn-glycerol <=> a 1,2-diacyl-sn-glycero-3-phosphocholine + H2O  (intracellular)
   Genes: BN43_30888 or BN43_31613 or BN43_31614 or BN43_31615

7. Phosphatidylethanolamine ethanolaminephosphohydrolase (MNXR56065_i), EC 3.1.4.3
   H2O + sn-glycero-3-phosphoethanolamine zwitterion <=> phosphoethanolamine + 1,2-diacyl-sn-glycerol  (intracellular)
   Genes: BN43_30888 or BN43_31613 or BN43_31614 or BN43_31615

8. sn-Glycero-3-phosphoethanolamine glycerophosphohydrolase (MNXR2803_i), EC 3.1.4.2, 3.1.4.46
   H2O + sn-glycero-3-phosphoethanolamine zwitterion <=> H(+) + ethanolamine + sn-glycerol 3-phosphate(2-)  (intracellular)
   Genes: BN43_10350 or BN43_90363

9. L-1-phosphatidylethanolamine:L-serine phosphatidyltransferase (MNXR57369_i), EC 2.7.8.29
   ethanolamine + 3-sn-phosphatidyl-L-serine <=> sn-glycero-3-phosphoethanolamine zwitterion + L-serine  (intracellular)
   Genes: BN43_10471

10. Phsophatidyl-L-serine carboxy-lyase (MNXR56304_i), EC 4.1.1.65
   H(+) + 3-sn-phosphatidyl-L-serine <=> CO(2) + sn-glycero-3-phosphoethanolamine zwitterion  (intracellular)
   Genes: BN43_10471

11. sn-Glycerol-3-phosphate:NAD+ 2-oxidoreductase (MNXR2438_i), EC 1.1.1.261, 1.1.1.8, 1.1.1.94
   H(+) + NADH(2-) + glycerone phosphate <=> sn-glycerol 3-phosphate(2-) + NAD(+)  (intracellular)
   Genes: BN43_10616 or BN43_40690

12. sn-Glycerol-3-phosphate:NADP+ 2-oxidoreductase (MNXR2439_i), EC 1.1.1.261, 1.1.1.94
   H(+) + NADPH + glycerone phosphate <=> NADP(+) + sn-glycerol 3-phosphate(2-)  (intracellular)
   Genes: BN43_10616 or BN43_40690

13. sn-Glycerol-3-phosphate:(acceptor) 2-oxidoreductase (MNXR55514_i), EC 1.1.5.3, 1.1.99.5
   H(+) + sn-glycerol 3-phosphate(2-) + FAD <=> H(+) + FADH2 + glycerone phosphate  (intracellular)
   Genes: BN43_31492 or BN43_60318

14. sn-Glycero-3-phosphocholine glycerophosphohydrolase (MNXR2802_i), EC 3.1.4.2, 3.1.4.46
   H2O + L-alpha-glycerophosphocholine <=> H(+) + sn-glycerol 3-phosphate(2-) + choline  (intracellular)
   Genes: BN43_10350 or BN43_90363

15. CDP-diacylglycerol:sn-glycerol-3-phosphate 3-phosphatidyltransferase (MNXR1099_i), EC 2.7.8.5
   H(+) + CMP + 3-(3-sn-phosphatidyl)-sn-glycerol 1-phosphate <=> a CDP-diacylglycerol + sn-glycerol 3-phosphate(2-)  (intracellular)
   Genes: BN43_30960 or BN43_40289 or BN43_40430

16. CDP-diacylglycerol phosphatidylhydrolase (MNXR6664_i), EC 3.6.1.26
   H2O + a CDP-diacylglycerol <=> 2 H(+) + a 1,2-diacylglycerol-3-phosphate + CMP  (intracellular)
   Genes: BN43_31530

Genes: BN43_10470, BN43_31414, BN43_30677, BN43_40145, BN43_30888, BN43_31613, BN43_31614, BN43_31615, BN43_10350, BN43_90363, BN43_10616, BN43_40690, BN43_31492, BN43_60318, BN43_40582, BN43_10471, BN43_31530, BN43_30960, BN43_40289, BN43_40430